Fatty acid oxidation in Bacillus cereus BAG2O 3
Subsystem of AGORA2 Bacillus cereus BAG2O 3, a genome-scale metabolic model of Bacillus cereus BAG2O 3, version 2.01. It holds 14 reactions and 25 genes.

1. acetyl-CoA C-acyltransferase (butanoyl-CoA) (r), EC 2.3.1.16
   Acetyl-CoA + Butanoyl-CoA <-> 3-Oxohexanoyl-CoA + CoA  (cytosol)
   Genes: ICS_RS01130 or (ICS_RS10085 or ICS_RS07825 or ICS_RS02610) or (WP_016086808.1 or ICS_RS07825 or ICS_RS02610 or WP_001206340.1 or WP_016085455.1 or ICS_RS10085 or WP_016086473.1)

2. acetyl-CoA C-acyltransferase (hexanoyl-CoA) (r), EC 2.3.1.16
   Acetyl-CoA + Hexanoyl-CoA (n-C6:0CoA) <-> 3-Oxooctanoyl-CoA + CoA  (cytosol)
   Genes: ICS_RS01130 or (ICS_RS02610 or ICS_RS07825 or ICS_RS10085)

3. acetyl-CoA C-acyltransferase (octanoyl-CoA) (r), EC 2.3.1.16
   Acetyl-CoA + Octanoyl-CoA (n-C8:0CoA) <-> 3-Oxodecanoyl-CoA + CoA  (cytosol)
   Genes: ICS_RS01130 or (ICS_RS07825 or ICS_RS02610 or ICS_RS10085)

4. acetyl-CoA C-acyltransferase (decanoyl-CoA) (r), EC 2.3.1.16
   Acetyl-CoA + Decanoyl-CoA (n-C10:0CoA) <-> 3-Oxododecanoyl-CoA + CoA  (cytosol)
   Genes: ICS_RS01130 or (ICS_RS07825 or ICS_RS02610 or ICS_RS10085)

5. acetyl-CoA C-acyltransferase (dodecanoyl-CoA) (r), EC 2.3.1.16
   Acetyl-CoA + Dodecanoyl-CoA (n-C12:0CoA) <-> 3-Oxotetradecanoyl-CoA + CoA  (cytosol)
   Genes: ICS_RS01130 or (ICS_RS02610 or ICS_RS07825 or ICS_RS10085)

6. acetyl-CoA C-acyltransferase (tetradecanoyl-CoA) (r), EC 2.3.1.16
   Acetyl-CoA + Tetradecanoyl-CoA (n-C14:0CoA) <-> 3-oxopalmitoyl-CoA(4-) + CoA  (cytosol)
   Genes: ICS_RS01130 or (ICS_RS10085 or ICS_RS07825 or ICS_RS02610)

7. O-Acylcarnitine acylhydrolase
   H2O + O-Acylcarnitine <-> R total + L-Carnitine + H+  (cytosol)
   Genes: ICS_RS11170 or WP_016087001.1

8. Acetyl Coenzyme A Carboxylase, EC 6.4.1.2
   Acetyl-CoA + ATP + Bicarbonate -> ADP + H+ + Malonyl-CoA + phosphate  (cytosol)
   Genes: ICS_RS25490 or ICS_RS25045

9. Malonyl Coenzyme A-Acp Transacylase, EC 2.3.1.85
   acyl carrier protein + Malonyl-CoA <-> CoA + Malonyl-[acyl-carrier protein]  (cytosol)
   Genes: ICS_RS08705 or WP_016086596.1

10. Acetyl Coenzyme A Acp Transacylase, EC 2.3.1.38
   acyl carrier protein + Acetyl-CoA <-> Acetyl-ACP + CoA  (cytosol)
   Genes: ICS_RS22020 and (ICS_RS18535 or ICS_RS22025 or ICS_RS19090)

11. (3S)-3-Hydroxyacyl-CoA:NAD+ oxidoreductase
   (S)-3-Hydroxyacyl-CoA + NAD+ <-> 3-Oxoacyl-CoA + H+ + NADH  (cytosol)
   Genes: ICS_RS02605

12. (3R)-3-Hydroxyacyl-CoA:NADP+ oxidoreductase
   NADP+ + (R)-3-Hydroxyacyl-CoA <-> 3-Oxoacyl-CoA + H+ + NADPH  (cytosol)
   Genes: ICS_RS21350 or WP_016088791.1

13. (S)-3-Hydroxybutanoyl-CoA:NADP+ oxidoreductase
   3-Hydroxybutanoyl-CoA + NADP+ <-> Acetoacetyl-CoA + 2 H+ + NADPH  (cytosol)
   Genes: WP_000538860.1 or ICS_RS01135

14. Palmitoyl-CoA:retinol O-acyltransferase
   O2 + Palmitoyl-CoA (n-C16:0CoA) + All-trans-Retinol -> Retinyl Palmitate + CoA + H2O  (cytosol)
   Genes: ICS_RS00920 or WP_016085418.1

Genes: ICS_RS01130, ICS_RS10085, ICS_RS07825, ICS_RS02610, WP_016086808.1, WP_001206340.1, WP_016085455.1, WP_016086473.1, ICS_RS11170, WP_016087001.1, ICS_RS25490, ICS_RS25045, ICS_RS22020, ICS_RS18535, ICS_RS22025, ICS_RS19090, ICS_RS02605, ICS_RS21350, WP_016088791.1, WP_000538860.1, ICS_RS01135, ICS_RS08705, WP_016086596.1, ICS_RS00920, WP_016085418.1